Pseudomonas_aeruginosa_W25637_SEED_model (liaochen1988/Source_code_for_Pseudomonas_Metabolomics_Paper): D-Glutamine and D-glutamate metabolism
Organism: Pseudomonas aeruginosa
4 reactions and 4 genes.
The model file names no subsystems; reactions are grouped by the subsystem or pathway that their identifiers have in BiGG, VMH, KEGG or MetaCyc, so a group may be only a fragment of its pathway.

- L-Glutamate <=> D-Glutamate in the cytosol_0. glutamate racemase (EC 5.1.1.3), encoded by fig|287.6634.peg.5911 or fig|287.6634.peg.6677.
- D-Glutamate <=> H2O + 5-Oxo-D-proline in the cytosol_0. D glutamate hydro lyase cyclizing 5 oxo D proline forming (EC 4.2.1.48), encoded by fig|287.6634.peg.2017 or fig|287.6634.peg.1623.
- ATP + UDP-N-acetylmuramoyl-L-alanine + D-Glutamate => Phosphate + ADP + H+ + UDP-N-acetylmuramoyl-L-alanyl-D-glutamate in the cytosol_0. UDP-N-acetylmuramoyl-L-alanine:D-glutamate ligase(ADP-forming) (EC 6.3.2.9), encoded by unknown gene.
- L-Alanine + UDP-MurNAc + ATP => ADP + Phosphate + UDP-N-acetylmuramoyl-L-alanine + H+ in the cytosol_0. UDP-N-acetylmuramate:L-alanine ligase (ADP-forming) (EC 6.3.2.8), encoded by unknown gene.

Genes: fig|287.6634.peg.2017, fig|287.6634.peg.1623, fig|287.6634.peg.5911, fig|287.6634.peg.6677